Starch and sucrose metabolism in Thermodesulfobacterium sp. (strain OPB45)
Subsystem of Path2Models BMID000000141016, a genome-scale metabolic model of Thermodesulfobacterium sp. (strain OPB45). It holds 11 reactions and 9 genes.
The model assigns no subsystems; reactions are grouped by the KEGG pathway of their KEGG reaction, so a group may be only a fragment of its pathway. Arrows are two-way because the pipeline did not curate directions.

- beta-D-fructofuranose 6-phosphate(2-) <=> alpha-D-glucose 6-phosphate(2-) in the intracellular. alpha-D-Glucose 6-phosphate ketol-isomerase (EC 5.3.1.9), encoded by TOPB45_0294. KEGG R02740.
- alpha-D-glucose 6-phosphate(2-) <=> alpha-D-glucose 1-phosphate(2-) in the intracellular. alpha-D-Glucose 1-phosphate 1,6-phosphomutase (EC 5.4.2.10, 5.4.2.2, 5.4.2.5, 5.4.2.6, 5.4.2.8), encoded by TOPB45_0214. KEGG R00959.
- H(+) + diphosphate(3-) + UDP-D-glucose(2-) <=> H(+) + UTP (3-) + alpha-D-glucose 1-phosphate(2-) in the intracellular. UTP:alpha-D-glucose-1-phosphate uridylyltransferase (EC 2.7.7.9), encoded by TOPB45_1510. KEGG R00289.
- linear maltodextrin + alpha-D-glucose 1-phosphate(2-) <=> starch + phosphate in the intracellular. 1,4-alpha-D-Glucan:orthophosphate alpha-D-glucosyltransferase (EC 2.4.1.1), encoded by TOPB45_0279. KEGG R02111, R06185.
- starch <=> starch + H2O in the intracellular. 1,4-alpha-D-Glucan glucanohydrolase (EC 3.2.1.1), encoded by TOPB45_0280. KEGG R02108, R06209.
- H(+) + alpha-D-glucose 6-phosphate(2-) + ADP <=> ATP + alpha-D-glucose in the intracellular. ATP:alpha-D-glucose 6-phosphotransferase (EC 2.7.1.1, 2.7.1.2), encoded by TOPB45_0411. KEGG R01786.
- H2O + alpha-D-glucose 6-phosphate(2-) <=> phosphate + alpha-D-glucose in the intracellular. alpha-D-Glucose 6-phosphate phosphohydrolase (EC 3.1.3.9), encoded by TOPB45_0411. KEGG R01788.
- H(+) + UDP + alpha,alpha-trehalose 6-phosphate(2-) <=> alpha-D-glucose 6-phosphate(2-) + UDP-D-glucose(2-) in the intracellular. UDPglucose:D-glucose-6-phosphate 1-alpha-D-glucosyltransferase (EC 2.4.1.15), encoded by TOPB45_0484. KEGG R02737, R06226.
- H2O + UDP-D-glucose(2-) + 2 NAD(+) <=> 3 H(+) + 2 NADH(2-) + UDP-alpha-D-glucuronate(3-) in the intracellular. UDP-glucose:NAD+ 6-oxidoreductase (EC 1.1.1.22), encoded by TOPB45_1499. KEGG R00286.
- H2O + alpha,alpha-trehalose 6-phosphate(2-) <=> alpha,alpha-trehalose + phosphate in the intracellular. Trehalose-6-phosphate phosphohydrolase (EC 3.1.3.12), encoded by TOPB45_0484. KEGG R02778, R06228.
- H(+) + alpha,alpha-trehalose + ADP <=> D-glucopyranose + ADP-D-glucose in the intracellular. ADP-glucose: D-glucose 1-alpha-D-glucosyltransferase (EC 2.4.1.245), encoded by TOPB45_0482. KEGG R08946.